Folate metabolism in Aeromonas dhakensis SSU
Subsystem of AGORA2 Aeromonas dhakensis SSU, a genome-scale metabolic model of Aeromonas dhakensis SSU, version 2.01. It holds 30 reactions and 40 genes.

reaction | equation | compartment | EC | gene rule | PMID
ADCS: 4-amino-4-deoxychorismate synthase | chorismate + L-glutamine → 4-amino-4-deoxychorismate + L-glutamate | cytosol | 2.6.1.85 | 1073377.4.1129_22.peg or 1073377.4.291_21.peg | -
ADCL: 4-aminobenzoate synthase | 4-amino-4-deoxychorismate → 4-Aminobenzoate + H+ + Pyruvate | cytosol | 4.1.3.38 | 1073377.4.1301.peg | -
DHPS: dihydropteroate synthase | 2-Amino-4-hydroxy-6-hydroxymethyl-7,8-dihydropteridine + 4-Aminobenzoate → Dihydropteroate + H2O | cytosol | 2.5.1.15 | (HMPREF1171_RS00810 or WP_005298140.1) or WP_005301606.1 | -
DHFS: dihydrofolate synthase | ATP + Dihydropteroate + L-glutamate → ADP + 7,8-Dihydrofolate + H+ + phosphate | cytosol | 6.3.2.12 | 1073377.4.1875_11_19.peg | -
DHFOR2: dihydrofolate reductase | 7,8-Dihydrofolate + NADP+ ⇌ Folate + NADPH | cytosol | 1.5.1.3 | HMPREF1171_RS16500 or HMPREF1171_RS00455 | -
DHFR: Dihydrofolate Reductase | 7,8-Dihydrofolate + H+ + NADPH ⇌ NADP+ + 5,6,7,8-Tetrahydrofolate | cytosol | 1.5.1.3 | 1073377.4.4469_12.peg or 1073377.4.95_12.peg | -
5MTHFGLUNFT: 5-Formyltetrahydrofolate:L-glutamate N-formiminotransferase | 5-formyltetrahydrofolate(2-) + L-glutamate ⇌ H+ + N-Formyl-L-glutamate + 5,6,7,8-Tetrahydrofolate | cytosol | - | HMPREF1171_RS18885 or WP_005307759.1 or WP_005306668.1 | -
FPGS_tm: TetrahydrofolateL-glutamate gamma-ligase (ADP-forming) | ATP + L-glutamate + 5,6,7,8-Tetrahydrofolate → ADP + H+ + phosphate + Tetrahydrofolyl-[Glu](2) | cytosol | 6.3.2.17 | 1073377.4.1875_11_19.peg | -
FTHFL: Formate-Tetrahydrofolate Ligase | ATP + Formate + 5,6,7,8-Tetrahydrofolate → 10-Formyltetrahydrofolate + ADP + phosphate | cytosol | 6.3.2.17 | WP_005299398.1 or HMPREF1171_RS03485 | -
FPGS7: Folylpolyglutamate Synthetase (10Fthf) | 10-Formyltetrahydrofolate + ATP + 4 L-glutamate → 10-formyltetrahydrofolate-[Glu](5) + ADP + 3 H2O + H+ + phosphate | cytosol | 6.3.2.17 | HMPREF1171_RS09200 and HMPREF1171_RS09200 | -
FTHFD: formyltetrahydrofolate deformylase | 10-Formyltetrahydrofolate + H2O → Formate + H+ + 5,6,7,8-Tetrahydrofolate | cytosol | 3.5.1.10 | WP_005298662.1 or HMPREF1171_RS02075 | -
GLUFORT: Glutamate formiminotransferase (EC 2.1.2.5) @ Glutamate formyltransferase | 5-Formiminotetrahydrofolate + L-glutamate ⇌ N-Formimidoyl-L-glutamate + H+ + 5,6,7,8-Tetrahydrofolate | cytosol | 2.1.2.5 | WP_005306668.1 or WP_005307759.1 or HMPREF1171_RS18885 | -
GLYCL: Glycine Cleavage System | Glycine + NAD+ + 5,6,7,8-Tetrahydrofolate → CO2 + 5,10-Methylenetetrahydrofolate + NADH + Ammonium | cytosol | 2.1.2.10 | WP_005300281.1 or WP_005305259.1 or (HMPREF1171_RS09935 or WP_005302747.1) | -
METFR: methylenetetrahydrofolate reductase NADPH2 | 5-Methyltetrahydrofolate + NADP+ ⇌ 2 H+ + 5,10-Methylenetetrahydrofolate + NADPH | cytosol | 1.5.1.20 | WP_005306036.1 or HMPREF1171_RS15930 | -
MTHFD: Methylenetetrahydrofolate Dehydrogenase (NADP) | 5,10-Methylenetetrahydrofolate + NADP+ ⇌ 5,10-Methenyltetrahydrofolate + NADPH | cytosol | 1.5.1.5 | HMPREF1171_RS04825 and HMPREF1171_RS04825 | -
FOMETR: aminomethyltransferase | 5-formyltetrahydrofolate(2-) + H+ ⇌ H2O + 5,10-Methenyltetrahydrofolate | cytosol | - | HMPREF1171_RS09935 or WP_005302747.1 | -
MTHFC: Methenyltetrahydrofolate Cyclohydrolase | H2O + 5,10-Methenyltetrahydrofolate ⇌ 10-Formyltetrahydrofolate + H+ | cytosol | 3.5.4.9 | (HMPREF1171_RS03485 or WP_005299398.1) or (HMPREF1171_RS04825 and HMPREF1171_RS04825) | -
THFHL: rxn03005 | N2-Formyl-N1-(5-phospho-D-ribosyl)glycinamide + 2 H+ + 5,6,7,8-Tetrahydrofolate ⇌ N1-(5-Phospho-D-ribosyl)glycinamide + H2O + 5,10-Methenyltetrahydrofolate | cytosol | - | HMPREF1171_RS09935 or WP_005302747.1 | -
FOLD3: dihydropteroate synthase | 2-Amino-4-hydroxy-6-hydroxymethyl-7,8-dihydropteridine diphosphate + 4-Aminobenzoate → Dihydropteroate + Diphosphate | cytosol | 2.5.1.15 | 1073377.4.168.peg | -
AKP1: alkaline phosphatase (Dihydroneopterin) | 7,8-dihydroneopterin 3-triphosphate(4-) + 3 H2O → Dihydroneopterin + 2 H+ + 3 phosphate | cytosol | 3.1.3.1 | WP_005302717.1 or WP_005299588.1 or HMPREF1171_RS09785 or HMPREF1171_RS09790 or WP_005302718.1 | -
DHNPA: dihydroneopterin aldolase | Dihydroneopterin → 2-Amino-4-hydroxy-6-hydroxymethyl-7,8-dihydropteridine + glycolaldehyde | cytosol | 4.1.2.25 | 1073377.4.3092_7.peg | -
HPPK: 2-amino-4-hydroxy-6-hydroxymethyldihydropteridine diphosphokinase | 2-Amino-4-hydroxy-6-hydroxymethyl-7,8-dihydropteridine + ATP → 2-Amino-4-hydroxy-6-hydroxymethyl-7,8-dihydropteridine diphosphate + AMP + H+ | cytosol | 2.7.6.3 | 1073377.4.2745.peg or 1073377.4.3093.peg or 1073377.4.3343.peg | -
DAPMDH: Meso-diaminopimelate D-dehydrogenase | meso-2,6-Diaminoheptanedioate + H2O + NADP+ ⇌ H+ + L-2-Amino-6-oxopimelate + NADPH + Ammonium | cytosol | 1.4.1.16 | 1073377.4.4030.peg | -
DNTPPA: Dihydroneopterin triphosphate pyrophosphatase | 7,8-dihydroneopterin 3-triphosphate(4-) + H2O → Dihydroneopterin monophosphate + H+ + Diphosphate | cytosol | 3.6.1.- | - | -
DNMPPA: Dihydroneopterin monophosphate dephosphorylase | Dihydroneopterin monophosphate + H2O → Dihydroneopterin + phosphate | cytosol | 3.6.1.- | - | -
FTHFCL: 5-Formethyltetrahydrofolate Cyclo-Ligase | 5-formyltetrahydrofolate(2-) + ATP → ADP + 5,10-Methenyltetrahydrofolate + phosphate | cytosol | 6.3.3.2 | HMPREF1171_RS09485 or WP_005302612.1 | -
r0120: GTP 7, 8-8, 9-Dihydrolase | GTP + H2O → Formamidopyrimidine nucleoside triphosphate | cytosol | 3.5.4.16 | HMPREF1171_RS03475 | -
r0775: Formamidopyrimidine Nucleoside Triphosphate 7, 8-8, 9-Dihydrolase | Formamidopyrimidine nucleoside triphosphate + H2O → 2,5-Diaminopyrimidine nucleoside triphosphate + Formate + H+ | cytosol | 3.5.4.16 | HMPREF1171_RS03475 | -
r0777: GTP 7, 8-8, 9-Dihydrolase | 2,5-Diaminopyrimidine nucleoside triphosphate → 2,5-Diamino-6-(5-triphosphoryl-3,4-trihydroxy-2-oxopentyl)- amino-4-oxopyrimidine | cytosol | 3.5.4.16 | HMPREF1171_RS03475 | -
r0708: 2-Amino-4-Hydroxy-6- (Erythro-1, 2, 3-Trihydroxypropyl) Dihydropteridine Triphosphate 7, 8-8, 9-Dihydrolase | 7,8-dihydroneopterin 3-triphosphate(4-) + H2O → 2,5-Diamino-6-(5-triphosphoryl-3,4-trihydroxy-2-oxopentyl)- amino-4-oxopyrimidine | cytosol | 3.5.4.16 | HMPREF1171_RS03475 | -

Genes: HMPREF1171_RS18885, WP_005307759.1, WP_005306668.1, 1073377.4.1301.peg, 1073377.4.1129_22.peg, 1073377.4.291_21.peg, WP_005302717.1, WP_005299588.1, HMPREF1171_RS09785, HMPREF1171_RS09790, WP_005302718.1, 1073377.4.4030.peg, HMPREF1171_RS16500, HMPREF1171_RS00455, 1073377.4.4469_12.peg, 1073377.4.95_12.peg, 1073377.4.1875_11_19.peg, 1073377.4.3092_7.peg, HMPREF1171_RS00810, WP_005298140.1, WP_005301606.1, 1073377.4.168.peg, HMPREF1171_RS09935, WP_005302747.1, HMPREF1171_RS09200, HMPREF1171_RS09485, WP_005302612.1, WP_005298662.1, HMPREF1171_RS02075, WP_005299398.1, HMPREF1171_RS03485, WP_005300281.1, WP_005305259.1, 1073377.4.2745.peg, 1073377.4.3093.peg, 1073377.4.3343.peg, WP_005306036.1, HMPREF1171_RS15930, HMPREF1171_RS04825, HMPREF1171_RS03475